AGORA2 Escherichia coli FDA517: Phenylpropanoid biosynthesis
Organism: Escherichia coli FDA517
4 reactions and 2 genes.

1. Coniferyl aldehyde:NADP oxidoreductase
   Coniferaldehyde + H2O + NADP+ <-> Ferulate + 2 H+ + NADPH  (cytosol)
   Genes: WP_001299679.1 or ECFDA517_RS10170

2. Coniferyl aldehyde:NAD oxidoreductase
   Coniferaldehyde + H2O + NAD+ <-> Ferulate + 2 H+ + NADH  (cytosol)
   Genes: ECFDA517_RS10170 or WP_001299679.1

3. sinapoyl aldehyde:NADP oxidoreductase
   H2O + NADP+ + Sinapaldehyde <-> 2 H+ + NADPH + Sinapate  (cytosol)
   Genes: WP_001299679.1 or ECFDA517_RS10170

4. sinapoyl aldehyde:NAD oxidoreductase
   H2O + NAD+ + Sinapaldehyde <-> 2 H+ + NADH + Sinapate  (cytosol)
   Genes: WP_001299679.1 or ECFDA517_RS10170

Genes: WP_001299679.1, ECFDA517_RS10170